One subsystem of AGORA2 Proteus mirabilis HI4320, a genome-scale metabolic model of Proteus mirabilis HI4320, version 2.01: 6 reactions and 8 genes.
Reactions are grouped by the subsystem they have in other AGORA2 strains.

reaction | equation | compartment | EC | gene rule | PMID
GTP:alpha-D-glucose-1-phosphate guanylyltransferase | D-Glucose 1-phosphate + GTP + H+ -> GDP-glucose + Diphosphate | cytoplasm | - | kdsB [WP_004244594.1] or kdsB [PMI_RS03550] | -
CDP-3,6-dideoxy-D-glucose 2-epimerase | CDP-3,6-dideoxy-D-glucose <-> CDP-3,6-dideoxy-D-mannose | cytoplasm | - | wecB [WP_004246349.1] or wecB [PMI_RS16490] | -
ADP:glucose-1-phosphate adenylyltransferase | ADP + D-Glucose 1-phosphate + H+ <-> ADP alpha-D-glucoside(2-) + phosphate | cytoplasm | - | cysN [WP_012368296.1] | -
Glucose-1-Phosphate Thymidylyltransferase | dTTP + D-Glucose 1-phosphate + H+ -> dTDP-glucose(2-) + Diphosphate | cytoplasm | 2.7.7.24 | rfbA [PMI_RS16505] or rfbA [WP_004249667.1] | -
DTDPglucose 4, 6-Dehydratase | dTDP-glucose(2-) -> dTDP-4-dehydro-6-deoxy-alpha-D-glucose(2-) + H2O | cytoplasm | 4.2.1.46 | PMI_RS15765 or rffG [PMI_RS16500] or WP_036908853.1 | -
ATP:D-ribose-5-phosphate 1-phosphotransferase | ATP + alpha-D-Ribose 5-phosphate <-> ADP + H+ + D-Ribose 1,5-bisphosphate | cytoplasm | - | PMI_RS07200 or PMI_RS07200 [WP_004243248.1] | -

Genes: kdsB, wecB, cysN, rfbA, PMI_RS07200, PMI_RS15765, rffG, WP_036908853.1

Subsystem: Nucleotide sugar metabolism